One subsystem of 709 (emmaatlls/git_repository_emma), a genome-scale metabolic model of an organism or community that the file does not name: 27 reactions and 26 genes.
The model file names no subsystems; reactions are grouped by the subsystem or pathway that their identifiers have in BiGG, VMH, KEGG or MetaCyc, so a group may be only a fragment of its pathway.

reaction | equation | compartment | EC | gene rule | PMID
Acetylornithine deacetylase | N2-Acetyl-L-ornithine + H2O => Acetate + L Ornithine | cytosol | 3.5.1.14, 3.5.1.16 | BFONLB_02922 or BFONLB_05400 | -
N6 acetyl LL 2 6 diaminoheptanedioate amidohydrolase | N6 Acetyl LL 2 6 diaminopimelate + H2O <=> LL-2,6-Diaminoheptanedioate + Acetate | cytosol | - | BFONLB_01749 | -
Ornithine carbamoyltransferase | Carbamoyl phosphate + L Ornithine <=> L-Citrulline + H+ + Phosphate | cytosol | 2.1.3.3 | BFONLB_01597 or BFONLB_05471 | -
Ornithine transacetylase | N2-Acetyl-L-ornithine + L-Glutamate <=> N-Acetyl-L-glutamate + L Ornithine | cytosol | 2.3.1.35 | BFONLB_01594 | -
Ornithine transaminase | 2-Oxoglutarate + L Ornithine => L-Glutamate 5-semialdehyde + L-Glutamate | cytosol | 2.6.1.13 | BFONLB_04717 | -
Acetyl L L diaminopimelate aminotransferase | N Acetyl L 2 amino 6 oxopimelate + L-Glutamate => N6 Acetyl LL 2 6 diaminopimelate + 2-Oxoglutarate | cytosol | - | BFONLB_01719 | -
Histidinol phosphate transaminase | L-Glutamate + 3-(Imidazol-4-yl)-2-oxopropyl phosphate <=> 2-Oxoglutarate + L-Histidinol phosphate | cytosol | 2.6.1.9 | BFONLB_04347 | -
Tetrahydrodipicolinate acetyltransferase | Acetyl-CoA + H2O + 2,3,4,5-Tetrahydrodipicolinate <=> N Acetyl L 2 amino 6 oxopimelate + CoA | cytosol | 2.3.1.-, 2.3.1.89 | BFONLB_01748 | -
Arginase | L-Arginine + H2O => L Ornithine + Urea | cytosol | 3.5.3.1 | BFONLB_05730 | -
Dihydroxy acid dehydratase  2 3 dihydroxy 3 methylpentanoate | (R)-2,3-Dihydroxy-3-methylpentanoate => R 2 Oxo 3 methylpentanoate + H2O | cytosol | - | BFONLB_04074 | -
Isoleucine dehydrogenase | H2O + L-Isoleucine + NAD+ <=> R 2 Oxo 3 methylpentanoate + H+ + NADH + Ammonium | cytosol | 1.4.1.20, 1.4.1.9 | BFONLB_01560 | -
2 3 diketo 5 methylthiopentyl 1 phosphate enolase | 2,3-diketo-5-methylthio-1-phosphopentane <=> 2 hydroxy 3 keto 5 methylthiopentenyl 1 phosphate + H+ | cytosol | 3.1.3.77, 5.3.2.5 | BFONLB_01690 | -
2 hydroxy 3 keto 5 methylthiopentenyl 1 phosphate phophatase | 2 hydroxy 3 keto 5 methylthiopentenyl 1 phosphate + H2O => 1 2 dihydroxy 3 keto 5 methylthiopentene + H+ + Phosphate | cytosol | - | BFONLB_01689 | -
3 hydroxyisobutyryl CoA hydrolase | H2O + S 3 Hydroxyisobutyryl CoA C25H38N7O18P3S => 3-Hydroxy-2-methylpropanoate + CoA + 2 H+ | cytosol | 3.1.2.4 | - | -
3 hydroxyisobutyrate dehydrogenase | 3-Hydroxy-2-methylpropanoate + NAD+ => 2-Methyl-3-oxopropanoate + H+ + NADH | cytosol | - | - | -
Imidazole glycerol 3 phosphate synthase | L-Glutamine + 5-[(5-phospho-1-deoxyribulos-1-ylamino)methylideneamino]-1-(5-phosphoribosyl)imidazole-4-carboxamide => 5-Amino-1-(5-Phospho-D-ribosyl)imidazole-4-carboxamide + D-erythro-1-(Imidazol-4-yl)glycerol 3-phosphate + L-Glutamate + H+ | cytosol | 2.4.2.-, 4.1.3.- | BFONLB_04455 or BFONLB_04457 | -
Imidazolonepropionase | 4-Imidazolone-5-propanoate + H2O => N-Formimidoyl-L-glutamate | cytosol | 3.5.2.7 | BFONLB_02137 | -
Formimidoylglutamase | N-Formimidoyl-L-glutamate + H2O => Formamide + L-Glutamate | cytosol | 3.5.3.8 | BFONLB_02138 | -
L methionine R oxide reductase  trdrd | L methionine R oxide + Reduced thioredoxin => H2O + L-Methionine + Oxidized thioredoxin | cytosol | - | - | -
L methionine S oxide reductase  H2O2 | Hydrogen peroxide + L-Methionine => H2O + L Methionine S oxide | cytosol | - | BFONLB_04080 | -
L methionine S oxide reductase  trdrd | L Methionine S oxide + Reduced thioredoxin => H2O + L-Methionine + Oxidized thioredoxin | cytosol | 1.8.4.13, 1.8.4.14 | BFONLB_04080 or BFONLB_06001 | -
Methylmalonate semialdehyde dehydrogenase  acylating | CoA + S Methylmalonate semialdehyde + NAD+ => CO2 + NADH + Propanoyl-CoA | cytosol | - | BFONLB_03614 | -
Phosphoribosyl AMP cyclohydrolase | H2O + 1-(5-Phosphoribosyl)-AMP => 1-(5-Phosphoribosyl)-5-[(5-phosphoribosylamino)methylideneamino]imidazole-4-carboxamide | cytosol | 3.5.4.19 | BFONLB_04454 | -
Sulfinoalanine decarboxylase | L-Cysteate + H+ => CO2 + Taurine | cytosol | 4.1.1.15, 4.1.1.29 | - | -
O succinylhomoserine lyase  methanethiol | Methanethiol + O-Succinyl-L-homoserine => H+ + L-Methionine + Succinate | cytosol | 4.2.99.9 | BFONLB_01455 | -
Tryptophanase  L cysteine | L-Cysteine + H2O => Hydrogen sulfide + Ammonium + Pyruvate | cytosol | 4.4.1.1, 4.4.1.28, 4.4.1.8 | BFONLB_07066 | -
2 keto 4 methylthiobutyrate transamination | 2-keto-4-methylthiobutyrate + L-Aspartate => L-Methionine + Oxaloacetate | cytosol | - | BFONLB_01691 | -

Subsystem: Amino acids and related molecules